Pyrimidine metabolism in an organism or community that the file does not name
Subsystem of FNEB6-bin-2_model_KBase_model (celawson87/reverseEcology), a genome-scale metabolic model of an organism or community that the file does not name. It holds 30 reactions and 31 genes.
The model file names no subsystems; reactions are grouped by the subsystem or pathway that their identifiers have in BiGG, VMH, KEGG or MetaCyc, so a group may be only a fragment of its pathway.

1. ATP dCDP phosphotransferase, EC 2.7.4.6
   ATP + dCDP <=> ADP + dCTP  (cytosol_0)
   Genes: FNEB6-bin-2.genome.CDS.2935

2. dCTP aminohydrolase, EC 3.5.4.13
   H2O + H+ + dCTP => NH3 + dUTP  (cytosol_0)
   Genes: FNEB6-bin-2.genome.CDS.2227

3. ATP dUDP phosphotransferase, EC 2.7.4.6
   ATP + dUDP <=> ADP + dUTP  (cytosol_0)
   Genes: FNEB6-bin-2.genome.CDS.2935

4. dUTP nucleotidohydrolase, EC 3.6.1.19, 3.6.1.23
   H2O + dUTP => PPi + 2 H+ + dUMP  (cytosol_0)
   Genes: ((FNEB6-bin-2.genome.CDS.3456)) or ((FNEB6-bin-2.genome.CDS.3277))

5. ATP:deoxyuridine 5'-phosphotransferase, EC 2.7.1.21
   ATP + Deoxyuridine <=> ADP + H+ + dUMP  (cytosol_0)
   Genes: FNEB6-bin-2.genome.CDS.3274

6. dCTP aminohydrolase (dUMP-forming), EC 3.5.4.30
   2 H2O + dCTP <=> PPi + NH3 + H+ + dUMP  (cytosol_0)
   Genes: FNEB6-bin-2.genome.CDS.2686

7. ATP dUMP phosphotransferase, EC 2.7.4.4, 2.7.4.9
   ATP + H+ + dUMP <=> ADP + dUDP  (cytosol_0)
   Genes: FNEB6-bin-2.genome.CDS.3293

8. Cytosine aminohydrolase, EC 3.5.4.1
   H2O + H+ + Cytosine => NH3 + Uracil  (cytosol_0)
   Genes: FNEB6-bin-2.genome.CDS.3114

9. uracil hydro lyase adding D ribose 5 phosphatepseudouridine 5 phosphate forming, EC 3.2.-.-, 4.2.1.70
   Uracil + ribose-5-phosphate => H2O + Pseudouridine 5'-phosphate  (cytosol_0)
   Genes: ((FNEB6-bin-2.genome.CDS.2638) and (FNEB6-bin-2.genome.CDS.2986)) or ((FNEB6-bin-2.genome.CDS.3244) and (FNEB6-bin-2.genome.CDS.3159))

10. UMP diphosphate phospho alpha D ribosyltransferase, EC 2.4.2.9
   Uracil + PRPP => PPi + H+ + UMP  (cytosol_0)
   Genes: (FNEB6-bin-2.genome.CDS.2284 or FNEB6-bin-2.genome.CDS.3301) and (FNEB6-bin-2.genome.CDS.3301)

11. ATP UMP phosphotransferase, EC 2.7.4.14, 2.7.4.22, 2.7.4.4
   ATP + H+ + UMP <=> ADP + UDP  (cytosol_0)
   Genes: ((FNEB6-bin-2.genome.CDS.2629)) or ((FNEB6-bin-2.genome.CDS.3293))

12. deoxyuridine:orthophosphate 2-deoxy-D-ribosyltransferase, EC 2.4.2.1, 2.4.2.23, 2.4.2.3
   Phosphate + Deoxyuridine <=> Uracil + deoxyribose-1-phosphate  (cytosol_0)
   Genes: FNEB6-bin-2.genome.CDS.2694

13. thymidine phosphate deoxy alpha D ribosyltransferase, EC 2.4.2.2, 2.4.2.4
   Phosphate + Thymidine <=> Thymine + deoxyribose-1-phosphate  (cytosol_0)
   Genes: FNEB6-bin-2.genome.CDS.2687

14. Orotidine 5 phosphate diphosphate phospho alpha D ribosyl transferase, EC 2.4.2.10
   PRPP + Orotate => PPi + H+ + Orotidylic acid  (cytosol_0)
   Genes: ((FNEB6-bin-2.genome.CDS.2238)) or ((FNEB6-bin-2.genome.CDS.2319))

15. orotidine 5 phosphate carboxy lyase UMP forming, EC 4.1.1.23
   H+ + Orotidylic acid => CO2 + UMP  (cytosol_0)
   Genes: FNEB6-bin-2.genome.CDS.3294

16. (S)-Dihydroorotate amidohydrolase, EC 3.5.2.3
   H2O + S-Dihydroorotate <=> H+ + N-Carbamoyl-L-aspartate  (cytosol_0)
   Genes: FNEB6-bin-2.genome.CDS.3299

17. 5-Methylcytosine aminohydrolase, EC 3.5.4.1
   H2O + H+ + 5-Methylcytosine => NH3 + Thymine  (cytosol_0)
   Genes: FNEB6-bin-2.genome.CDS.3114

18. hydrogen carbonate L glutamine amido ligase ADP forming carbamate phosphorylating, EC 6.3.5.5
   H2O + 2 ATP + L-Glutamine + H2CO3 => 2 ADP + Phosphate + L-Glutamate + 2 H+ + Carbamoylphosphate  (cytosol_0)
   Genes: (FNEB6-bin-2.genome.CDS.3297) and (FNEB6-bin-2.genome.CDS.3298)

19. Carbamoyl-phosphate:L-aspartate carbamoyltransferase, EC 2.1.3.2
   L-Aspartate + Carbamoylphosphate => Phosphate + H+ + N-Carbamoyl-L-aspartate  (cytosol_0)
   Genes: FNEB6-bin-2.genome.CDS.3300

20. ATP:thymidine 5'-phosphotransferase, EC 2.7.1.21
   ATP + Thymidine <=> ADP + H+ + dTMP  (cytosol_0)
   Genes: FNEB6-bin-2.genome.CDS.3274

21. ATP:dTMP phosphotransferase, EC 2.7.4.12, 2.7.4.13, 2.7.4.9
   ATP + H+ + dTMP <=> ADP + dTDP  (cytosol_0)
   Genes: FNEB6-bin-2.genome.CDS.2242

22. ATP dTDP phosphotransferase, EC 2.7.4.6
   ATP + dTDP <=> ADP + TTP  (cytosol_0)
   Genes: FNEB6-bin-2.genome.CDS.2935

23. Deoxycytidine aminohydrolase, EC 3.5.4.14, 3.5.4.5
   H2O + H+ + Deoxycytidine => NH3 + Deoxyuridine  (cytosol_0)
   Genes: ((FNEB6-bin-2.genome.CDS.2686)) or ((FNEB6-bin-2.genome.CDS.2673 or FNEB6-bin-2.genome.CDS.2131))

24. Cytidine aminohydrolase, EC 3.5.4.5
   H2O + H+ + Cytidine => NH3 + Uridine  (cytosol_0)
   Genes: ((FNEB6-bin-2.genome.CDS.2686)) or ((FNEB6-bin-2.genome.CDS.2131 or FNEB6-bin-2.genome.CDS.2673))

25. ATP CDP phosphotransferase, EC 2.7.4.6
   ATP + CDP <=> ADP + CTP  (cytosol_0)
   Genes: FNEB6-bin-2.genome.CDS.2935

26. UTP:ammonia ligase(ADP-forming), EC 6.3.4.2
   ATP + NH3 + UTP <=> ADP + Phosphate + CTP + 2 H+  (cytosol_0)
   Genes: ((FNEB6-bin-2.genome.CDS.3238)) or ((FNEB6-bin-2.genome.CDS.2788))

27. CTP aminohydrolase, EC 3.5.4.13
   H2O + CTP + H+ => NH3 + UTP  (cytosol_0)
   Genes: FNEB6-bin-2.genome.CDS.2227

28. UTP L glutamine amido ligase ADP forming, EC 6.3.4.2
   H2O + ATP + L-Glutamine + UTP => ADP + Phosphate + L-Glutamate + CTP + 2 H+  (cytosol_0)
   Genes: ((FNEB6-bin-2.genome.CDS.3238)) or ((FNEB6-bin-2.genome.CDS.2788))

29. ATP UDP phosphotransferase, EC 2.7.4.6
   ATP + UDP <=> ADP + UTP  (cytosol_0)
   Genes: FNEB6-bin-2.genome.CDS.2935

30. NADPH oxidized thioredoxin oxidoreductase, EC 1.6.4.5, 1.8.1.9
   NADPH + H+ + trdox <=> NADP + trdrd  (cytosol_0)
   Genes: FNEB6-bin-2.genome.CDS.3780 or FNEB6-bin-2.genome.CDS.2210